# RNA polymerase - Thermomonas sp. XSG
KEGG pathway thex03020
Organism: Thermomonas sp. XSG (Prokaryotes > Bacteria > other Gammaproteobacteria > Thermomonas)
The steps and any description are KEGG's general ones. This genome's genes are matched to them by orthology.
Only part of this genome's gene assignments is listed here.
Class: Genetic Information Processing > Transcription

Genes:
- rpoA (ICG51_000786): DNA-directed RNA polymerase subunit alpha [K03040; EC 2.7.7.6]
- rpoB (ICG51_000817): DNA-directed RNA polymerase subunit beta [K03043; EC 2.7.7.6]
- rpoC (ICG51_000816): DNA-directed RNA polymerase subunit beta' [K03046; EC 2.7.7.6]
- rpoZ (ICG51_001856): DNA-directed RNA polymerase subunit omega [K03060; EC 2.7.7.6]
